One subsystem of 1054460.4 (emmamglass/ProbioticsAndWomensHealth), a genome-scale metabolic model of Streptococcus pseudopneumoniae IS7493: 65 reactions and 67 genes.
The model file names no subsystems; reactions are grouped by the subsystem or pathway that their identifiers have in BiGG, VMH, KEGG or MetaCyc, so a group may be only a fragment of its pathway.
Gene identifiers with a prefix, such as ter:Tery_3412, appear to be sequence matches in KEGG and can belong to other species.

1. Adenylate Cyclase, Nucleus, EC 4.6.1.1
   ATP => cAMP + PPi + H+  (cytosol)
   Genes: ter:Tery_3412 or arp:NIES39_E02730 or aba:Acid345_2395 or bof:FQV39_14950 or lbo:LBWT_16550 or lfs:HFV01_24045

2. Guanylate Cyclase, Nucleus, EC 4.6.1.1, 4.6.1.2
   GTP => cGMP + PPi + H+  (cytosol)
   Genes: ter:Tery_3412 or arp:NIES39_E02730 or aba:Acid345_2395 or bof:FQV39_14950 or lbo:LBWT_16550 or lfs:HFV01_24045

3. Diphosphate 5-Phospho-Alpha-D-Ribosyltransferase, EC 2.4.2.22, 2.4.2.7, 2.4.2.8
   Guanine + PRPP => GMP + PPi + H+  (cytosol)
   Genes: syf:Synpcc7942_2454 or std:SPPN_08700 or std:SPPN_00060 or smb:smi_1567 or pchi:PC41400_10305

4. Guanylate Kinase, EC 2.7.4.8
   ATP + H+ + GMP <=> GDP + ADP  (cytosol)
   Genes: std:SPPN_09265

5. Inosine-5'-Phosphate:Nadp+ Oxidoreductase (Aminating), EC 1.6.6.8, 1.7.1.7
   NADPH + 2 H+ + GMP => NADP + NH3 + IMP  (cytosol)
   Genes: std:SPPN_06165

6. IMP dehydrogenase, EC 1.1.1.205
   H2O + NAD + IMP <=> NADH + H+ + XMP  (cytosol)
   Genes: pseg:D3H65_29295 or std:SPPN_11335 or stab:STABA_v1c09680

7. Gmp Synthetase, EC 6.3.4.1, 6.3.5.2
   ATP + NH3 + XMP => PPi + AMP + 3 H+ + GMP  (cytosol)
   Genes: std:SPPN_07120

8. GMP synthase, EC 6.3.5.2
   H2O + ATP + L-Glutamine + XMP => PPi + AMP + L-Glutamate + 3 H+ + GMP  (cytosol)
   Genes: std:SPPN_07120

9. ADENYLOSUCCINATE-SYNTHASE-RXN, EC 6.3.4.4
   GTP + L-Aspartate + IMP => Phosphate + GDP + 2 H+ + Adenylosuccinate  (cytosol)
   Genes: sjj:SPJ_0028

10. 6-N-(1,2-dicarboxyethyl)AMP AMP-lyase, EC 4.3.2.2
   Adenylosuccinate <=> AMP + Fumarate  (cytosol)
   Genes: smb:smi_0076 or std:SPPN_00825

11. 6-N-(1,2-Dicarboxyethyl)Amp Amp-Lyase, EC 4.3.2.2
   SAICAR <=> Fumarate + AICAR  (cytosol)
   Genes: smb:smi_0076 or std:SPPN_00825

12. 10-Formyltetrahydrofolate:5'-phosphoribosyl-5-amino-4-, EC 2.1.2.3
   10-Formyltetrahydrofolate + AICAR <=> FAICAR + Tetrahydrofolate  (cytosol)
   Genes: std:SPPN_00795

13. Phosphoribosylglycinamide Formyltransferase, EC 2.1.2.2
   10-Formyltetrahydrofolate + GAR <=> H+ + Tetrahydrofolate + N-Formyl-GAR  (cytosol)
   Genes: std:SPPN_00780

14. Phosphoribosylformylglycinamidine Synthase, EC 6.3.5.3
   N-Formyl-GAR + H2O + ATP + L-Glutamine => ADP + Phosphate + L-Glutamate + H+ + 5'-Phosphoribosylformylglycinamidine  (cytosol)
   Genes: std:SPPN_00765

15. Phosphoribosylformylglycinamidine Cyclo-Ligase, EC 6.3.3.1
   5'-Phosphoribosylformylglycinamidine + ATP <=> ADP + Phosphate + H+ + AIR  (cytosol)
   Genes: std:SPPN_00775

16. 5-Amino-1-(5-Phospho-D-Ribosyl)Imidazole:Carbon-Dioxide Ligase (Adp-Forming), EC 6.3.4.18
   H2CO3 + AIR + ATP => 5-phosphoribosyl-5-carboxyaminoimidazole + ADP + Phosphate + 2 H+  (cytosol)
   Genes: std:SPPN_00815 or bcoh:BC6307_00115

17. IMP 1,2-hydrolase (decyclizing), EC 2.1.2.3, 3.5.4.10
   FAICAR => H2O + IMP  (cytosol)
   Genes: std:SPPN_00795

18. 1-(5'-Phosphoribosyl)-5-Amino-4-Imidazolecarboxamide:Pyrophosphate Phosphoribosyltransferase, EC 2.4.2.7
   5-Amino-4-imidazolecarboxyamide + PRPP => AICAR + PPi + H+  (cytosol)
   Genes: syf:Synpcc7942_2454 or smb:smi_1567

19. GTP diphosphohydrolase (diphosphate-forming), EC 3.6.1.19, 3.6.1.8
   H2O + GTP => PPi + 2 H+ + GMP  (cytosol)
   Genes: ntr:B0W44_04475 or std:SPPN_09635

20. Sulfate Adenylyltransferase, EC 2.7.7.4
   APS + PPi => ATP + Sulfate  (cytosol)
   Genes: bob:GN304_01215 or fer:FNB15_04195 or bvl:BF3285c1_0489 or gur:Gura_3828 or rpd:RPD_1153 or cfm:BJL90_12025 or rpe:RPE_1761

21. Adenylylsulfate Kinase, EC 2.7.1.25
   ATP + APS <=> 3-phosphoadenylylsulfate + ADP + H+  (cytosol)
   Genes: bob:GN304_01215 or fer:FNB15_04195 or bvl:BF3285c1_0489 or gur:Gura_3828 or rpd:RPD_1153 or cfm:BJL90_12025 or rpe:RPE_1761

22. Xmp:Pyrophosphate Phosphoribosyltransferase, EC 2.4.2.22, 2.4.2.8
   XAN + PRPP => PPi + H+ + XMP  (cytosol)
   Genes: std:SPPN_08700 or std:SPPN_00060 or pchi:PC41400_10305

23. 3.6.4.9-RXN, EC 3.6.1.15, 3.6.1.3, 3.6.1.5
   H2O + ATP => ADP + Phosphate + H+  (cytosol)
   Genes: saf:SULAZ_1426 or std:SPPN_03720 or tbi:Tbis_2120 or pmuc:ING2E5A_0623 or dvl:Dvul_0060 or ddf:DEFDS_0301

24. Deoxyguanosine:orthophosphate ribosyltransferase, EC 2.4.2.1, 2.4.2.4
   deoxyribose-1-phosphate + Guanine => Deoxyguanosine + Phosphate  (cytosol)
   Genes: std:SPPN_04215 or sor:SOR_1184

25. Purine Nucleoside Phosphorylase, EC 2.4.2.1
   Adenosine + Phosphate <=> Adenine + Ribose 1-phosphate  (cytosol)
   Genes: std:SPPN_04215 or sor:SOR_1184

26. ADENPRIBOSYLTRAN-RXN, EC 2.4.2.7, 2.4.2.8
   PRPP + Adenine => AMP + PPi + H+  (cytosol)
   Genes: syf:Synpcc7942_2454 or std:SPPN_00060 or smb:smi_1567

27. Deoxyadenosine:orthophosphate ribosyltransferase, EC 2.4.2.1
   Adenine + deoxyribose-1-phosphate => Deoxyadenosine + Phosphate  (cytosol)
   Genes: std:SPPN_04215 or sor:SOR_1184

28. Inosine:Phosphate Alpha-D-Ribosyltransferase, EC 2.4.2.1, 2.4.2.15
   HYXN + Ribose 1-phosphate => Inosine + Phosphate  (cytosol)
   Genes: std:SPPN_04215 or sor:SOR_1184

29. Xanthosine:Orthophosphate Ribosyltransferase, EC 2.4.2.-, 2.4.2.1
   XAN + Ribose 1-phosphate => Xanthosine + Phosphate  (cytosol)
   Genes: std:SPPN_04215 or sor:SOR_1184

30. Purine Nucleoside Phosphorylase, EC 2.4.2.1, 2.4.2.15
   Guanine + Ribose 1-phosphate => Guanosine + Phosphate  (cytosol)
   Genes: std:SPPN_04215 or sor:SOR_1184

31. Deoxyinosine:orthophosphate ribosyltransferase, EC 2.4.2.1, 2.4.2.4
   HYXN + deoxyribose-1-phosphate => Deoxyinosine + Phosphate  (cytosol)
   Genes: std:SPPN_04215 or sor:SOR_1184

32. Glutamine Ribosylpyrophosphate 5-Phosphate Amidotransferase, EC 2.4.2.14
   H2O + L-Glutamine + PRPP => 5-Phosphoribosylamine + PPi + L-Glutamate + H+  (cytosol)
   Genes: std:SPPN_00770 or vao:FA707_06060

33. Phosphoribosylglycinamide Synthetase, EC 6.3.4.13
   ATP + Glycine + 5-Phosphoribosylamine => ADP + Phosphate + H+ + GAR  (cytosol)
   Genes: std:SPPN_00800

34. 2'-Deoxyguanosine 5'-diphosphate:oxidized-thioredoxin, EC 1.17.4.1
   GDP + trdrd <=> H2O + dGDP + trdox  (cytosol)
   Genes: std:SPPN_05735 or jpo:G7058_09485 or cmu:TC_0214 or spd:SPD_1043 or abi:Aboo_1160

35. Dgmp Phosphotransferase, EC 2.7.4.12, 2.7.4.8
   ATP + H+ + dGMP <=> dGDP + ADP  (cytosol)
   Genes: std:SPPN_09265

36. dATP:pyruvate O2-phosphotransferase, EC 2.7.1.40
   Phosphoenolpyruvate + H+ + dGDP <=> Pyruvate + dGTP  (cytosol)
   Genes: std:SPPN_04540

37. GTP:pyruvate 2-O-phosphotransferase, EC 2.7.1.40
   GDP + Phosphoenolpyruvate + H+ <=> Pyruvate + GTP  (cytosol)
   Genes: std:SPPN_04540

38. dATP:pyruvate 2-O-phosphotransferase, EC 2.7.1.40
   Phosphoenolpyruvate + H+ + dADP <=> Pyruvate + dATP  (cytosol)
   Genes: std:SPPN_04540

39. Dadp Phosphotransferase, EC 2.7.4.6
   ATP + dADP <=> ADP + dATP  (cytosol)
   Genes: std:SPPN_10060

40. 2'-Deoxyguanosine 5'-triphosphate diphosphohydrolase, EC 3.6.1.-, 3.6.1.19
   dGTP + H2O => dGMP + PPi + 2 H+  (cytosol)
   Genes: ntr:B0W44_04475 or std:SPPN_09635

41. Dgdp Phosphotransferase, EC 2.7.4.6
   ATP + dGDP <=> ADP + dGTP  (cytosol)
   Genes: std:SPPN_10060

42. 2'-Deoxyadenosine 5'-diphosphate:oxidized-thioredoxin, EC 1.17.4.1
   ADP + trdrd <=> dADP + H2O + trdox  (cytosol)
   Genes: std:SPPN_05735 or jpo:G7058_09485 or cmu:TC_0214 or spd:SPD_1043 or abi:Aboo_1160

43. Atp:Damp Phosphotransferase, EC 2.7.4.11, 2.7.4.3
   dAMP + ATP + H+ <=> ADP + dADP  (cytosol)
   Genes: spn:SP_0231

44. Gtp Diphosphokinase, EC 2.7.6.5
   ATP + GTP <=> AMP + 2 H+ + Guanosine 5'-triphosphate,3'-diphosphate  (cytosol)
   Genes: std:SPPN_05455 or std:SPPN_07995

45. Guanosine-5'-Triphosphate,3'-Diphosphate Pyrophosphatase, EC 3.6.1.11, 3.6.1.40
   Guanosine 5'-triphosphate,3'-diphosphate + H2O => Guanosine 3',5'-bis(diphosphate) + Phosphate + H+  (cytosol)
   Genes: tav:G4V39_10830

46. Guanosine-3',5'-bis(diphosphate) 3'-pyrophosphohydrolase, EC 3.1.7.2
   H2O + Guanosine 3',5'-bis(diphosphate) => PPi + GDP  (cytosol)
   Genes: std:SPPN_07995

47. 5-carboxyamino-1-(5-phospho-D-ribosyl)imidazole carboxymutase, EC 5.4.99.18
   5'-Phosphoribosyl-4-carboxy-5-aminoimidazole => H+ + 5-phosphoribosyl-5-carboxyaminoimidazole  (cytosol)
   Genes: std:SPPN_00810

48. Phosphoribosylaminoimidazole-Succinocarboxamide Synthetase, EC 6.3.2.6
   ATP + L-Aspartate + 5'-Phosphoribosyl-4-carboxy-5-aminoimidazole => ADP + Phosphate + 2 H+ + SAICAR  (cytosol)
   Genes: std:SPPN_00760

49. Adp-Ribose Pyrophosphatase, EC 3.6.1.-, 3.6.1.13, 3.6.1.21
   ADPribose + H2O => AMP + 2 H+ + ribose-5-phosphate  (cytosol)
   Genes: ape:APE_2080.1 or std:SPPN_04985 or asac:ATHSA_1677

50. Hypoxanthine Phosphoribosyltransferase, EC 2.4.2.8
   PRPP + HYXN => PPi + H+ + IMP  (cytosol)
   Genes: std:SPPN_00060

51. APS:ATP adenylyltransferase, EC 2.7.7.53
   ATP + APS => AppppA + Sulfate + H+  (cytosol)
   Genes: ave:Arcve_1131 or mmal:CKJ54_13250

52. Bis(5'-Nucleosyl)-Tetraphosphatase (Symmetrical), EC 3.6.1.41
   H2O + AppppA <=> 2 ADP  (cytosol)
   Genes: pnu:Pnuc_0240

53. P1,P4-Bis(5'-Adenosyl)-Tetraphosphate Adenylohydrolase, EC 3.6.1.17, 3.6.1.61
   H2O + AppppA <=> ATP + AMP + H+  (cytosol)
   Genes: ttn:TTX_1445

54. ADP:ATP adenylyltransferase, EC 2.7.7.53
   ATP + ADP => Phosphate + H+ + AppppA  (cytosol)
   Genes: ave:Arcve_1131 or mmal:CKJ54_13250

55. ATP:IDP phosphotransferase, EC 2.7.4.6
   ATP + IDP <=> ADP + ITP  (cytosol)
   Genes: std:SPPN_10060

56. Inosine 5'-triphosphate pyrophosphohydrolase, EC 3.6.1.-, 3.6.1.19, 3.6.1.8
   ITP + H2O => IMP + PPi + 2 H+  (cytosol)
   Genes: ntr:B0W44_04475 or std:SPPN_09635

57. ATP:ADP phosphatransferase
   =>
   Genes: std:SPPN_10060 Closed in the default model.

58. Gdp Phosphotransferase, EC 2.7.4.6
   ATP + GDP <=> ADP + GTP  (cytosol)
   Genes: std:SPPN_10060

59. Atp:Didp Phosphotransferase, EC 2.7.4.6
   dIDP + ATP <=> dITP + ADP  (cytosol)
   Genes: std:SPPN_10060

60. 2'-Deoxyinosine-5'-triphosphate pyrophosphohydrolase, EC 3.6.1.-, 3.6.1.19
   dITP + H2O => dIMP + PPi + 2 H+  (cytosol)
   Genes: ntr:B0W44_04475 or std:SPPN_09635

61. Urate,Nadh:Oxygen Oxidoreductase (5-Hydroxyisourate Forming), EC 1.14.13.113
   Urate + NADH + O2 + H+ => 5-Hydroxyisourate + H2O + NAD  (cytosol)
   Genes: kgy:EHF36_08190

62. P1,P4-Bis(5'-nucleosyl)-tetraphosphate nucleotidohydrolase, EC 3.6.1.17
   XppppX + H2O => H+ + XMP + XTP  (cytosol)
   Genes: ttn:TTX_1445

63. XTP pyrophosphohydrolase, EC 3.6.1.-, 3.6.1.19, 3.6.1.66
   XTP + H2O => XMP + PPi + 2 H+  (cytosol)
   Genes: ntr:B0W44_04475 or std:SPPN_09635

64. Bis(5'-Nucleosyl)-Tetraphosphatase (Asymmetrical), EC 3.6.1.17
   GppppG + H2O => GTP + H+ + GMP  (cytosol)
   Genes: ttn:TTX_1445

65. Adenylokinase, EC 2.7.4.3
   ATP + AMP + H+ <=> 2 ADP  (cytosol)
   Genes: spn:SP_0231

Genes: ter:Tery_3412, arp:NIES39_E02730, aba:Acid345_2395, bof:FQV39_14950, lbo:LBWT_16550, lfs:HFV01_24045, syf:Synpcc7942_2454, std:SPPN_00060, smb:smi_1567, std:SPPN_08700, pchi:PC41400_10305, ntr:B0W44_04475, std:SPPN_09635, pseg:D3H65_29295, std:SPPN_11335, stab:STABA_v1c09680, std:SPPN_00815, bcoh:BC6307_00115, bob:GN304_01215, fer:FNB15_04195, bvl:BF3285c1_0489, gur:Gura_3828, rpd:RPD_1153, cfm:BJL90_12025, rpe:RPE_1761, tav:G4V39_10830, saf:SULAZ_1426, std:SPPN_03720, tbi:Tbis_2120, pmuc:ING2E5A_0623, dvl:Dvul_0060, ddf:DEFDS_0301, std:SPPN_09265, std:SPPN_04215, sor:SOR_1184, smb:smi_0076, std:SPPN_00825, std:SPPN_00775, std:SPPN_00770, vao:FA707_06060, std:SPPN_05735, jpo:G7058_09485, cmu:TC_0214, spd:SPD_1043, abi:Aboo_1160, std:SPPN_00765, std:SPPN_05455, std:SPPN_07995, std:SPPN_06165, std:SPPN_00780, std:SPPN_00810, std:SPPN_00760, ape:APE_2080.1, std:SPPN_04985, asac:ATHSA_1677, sjj:SPJ_0028, std:SPPN_00800, ave:Arcve_1131, mmal:CKJ54_13250, std:SPPN_04540, std:SPPN_07120, std:SPPN_10060, kgy:EHF36_08190, std:SPPN_00795, pnu:Pnuc_0240, ttn:TTX_1445, spn:SP_0231

Subsystem: Purine metabolism